TCA Cycle in Plasmodium falciparum 3D7
Subsystem of pfal_PDHapi_KO (Chenmengpin/computational-biology), a genome-scale metabolic model of Plasmodium falciparum 3D7. It holds 12 reactions and 17 genes.

1. aconitase(half-reactionA,Citratehydro-lyase) (ACONTa), EC 4.2.1.3
   Citrate <=> cis-Aconitate + H2O  (cytosol)
   Genes: IRP [PF3D7_1342100]

2. aconitase(half-reactionB,Isocitratehydro-lyase) (ACONTb), EC 4.2.1.3
   cis-Aconitate + H2O <=> Isocitrate  (cytosol)
   Genes: IRP [PF3D7_1342100]

3. citratesynthase,reversible (CSmr)
   Acetyl-CoA + H2O + Oxaloacetate <=> Citrate + CoenzymeA + H+  (mitochondrion)
   Genes: PF3D7_1022500 or PF3D7_0609200

4. aconitatehydratase,mitochondrial (ACONT2m)
   Citrate <=> cis-Aconitate + H2O  (mitochondrion)
   Genes: IRP [PF3D7_1342100]

5. aconitase(half-reactionB,Isocitratehydro-lyase) (ACONTbm)
   cis-Aconitate + H2O <=> Isocitrate  (mitochondrion)
   Genes: IRP [PF3D7_1342100]

6. Isocitratedehydrogenase(NADP+) (ICDHyrm)
   Isocitrate + Nicotinamideadeninedinucleotidephosphate <=> 2-Oxoglutarate + CO2 + Nicotinamideadeninedinucleotidephosphate-reduced  (mitochondrion)
   Genes: IDH [PF3D7_1345700]

7. 2-oxoglutaratedehydrogenase (AKGDm), EC 1.2.1.52, 1.2.4.2, 1.8.1.4
   2-Oxoglutarate + CoenzymeA + Nicotinamideadeninedinucleotide => CO2 + Nicotinamideadeninedinucleotide-reduced + Succinyl-CoA  (mitochondrion)
   Genes: ((KDH [PF3D7_0820700]) or (BCKDHA [PF3D7_1312600])) and (PF3D7_1320800) and ((aLipDH [PF3D7_0815900]) or (LPD1 [PF3D7_1232200]))

8. Succinate--CoAligase(GDP-forming) (SUCOAS1m), EC 6.2.1.4
   CoenzymeA + GTP + Succinate <=> GDP + Phosphate + Succinyl-CoA  (mitochondrion)
   Genes: (PF3D7_1437700 or SCS-beta [PF3D7_1431600]) and SCS-alpha [PF3D7_1108500]

9. Succinate--CoAligase(ADP-forming) (SUCOASm), EC 6.2.1.5
   ATP + CoenzymeA + Succinate <=> ADP + Phosphate + Succinyl-CoA  (mitochondrion)
   Genes: (PF3D7_1437700 or SCS-beta [PF3D7_1431600]) and SCS-alpha [PF3D7_1108500]

10. malatedehydrogenase (MDH), EC 1.1.1.299, 1.1.1.37
   L-Malate + Nicotinamideadeninedinucleotide <=> H+ + Nicotinamideadeninedinucleotide-reduced + Oxaloacetate  (cytosol)
   Genes: MDH [PF3D7_0618500]

11. succinatedehydrogenase(ubiquinone-8),mitochondrial (SUCD2-u8m)
   Ubiquinone-8 + Succinate <=> Fumarate + Ubiquinol-8  (mitochondrion)
   Genes: SDHA [PF3D7_1034400] and SDHB [PF3D7_1212800] and SDH3 [PF3D7_0611100]

12. fumarase,mitochondrial (FUMm), EC 4.2.1.2
   Fumarate + H2O <=> L-Malate  (mitochondrion)
   Genes: FH [PF3D7_0927300]

Genes: IRP, KDH, BCKDHA, PF3D7_1320800, aLipDH, LPD1, PF3D7_1022500, PF3D7_0609200, FH, IDH, MDH, SDHA, SDHB, SDH3, PF3D7_1437700, SCS-beta, SCS-alpha